One subsystem of Clostridium difficile 630 (csbl/Jenior_CdifficileGENRE_2021), a genome-scale metabolic model of Clostridioides difficile 630: 51 reactions and 32 genes.
The model file names no subsystems; reactions are grouped by the subsystem or pathway that their identifiers have in BiGG, VMH, KEGG or MetaCyc, so a group may be only a fragment of its pathway.

reaction | equation | compartment | EC | gene rule | PMID
guanosine-3',5'-bis(diphosphate) 3'-diphosphohydrolase | H2O + Guanosine 3',5'-bis(diphosphate) → PPi + GDP | cytosol | 3.1.7.2 | 272563.8.peg.2871 | -
ATP:AMP phosphotransferase | ATP + AMP + H+ → 2 ADP | cytosol | 2.7.4.3 | 272563.8.peg.105 | -
2'-Deoxyguanosine 5'-monophosphate phosphohydrolase | Phosphate + Deoxyguanosine → H2O + dGMP | cytosol | 3.1.3.5 | 272563.8.peg.2660 | -
ATP:(d)GMP phosphotransferase | ATP + H+ + dGMP → ADP + dGDP | cytosol | 2.7.4.12, 2.7.4.8 | 272563.8.peg.2713 or 272563.8.peg.2713 | -
2'-Deoxyguanosine 5'-triphosphate:oxydized-thioredoxin 2'-oxidoreductase | GTP + trdrd → H2O + dGTP + trdox | cytosol | 1.17.4.2 | 272563.8.peg.123 | -
5-phosphoribosylamine:diphosphate phospho-alpha-D-ribosyltransferase (glutamate-amidating) | H2O + L-Glutamine + PRPP → PPi + L-Glutamate + H+ + 5-Phosphoribosylamine | cytosol | 2.4.2.14 | 272563.8.peg.238 | -
5-Phospho-D-ribosylamine:glycine ligase (ADP-forming) | ATP + Glycine + 5-Phosphoribosylamine → ADP + Phosphate + H+ + GAR | cytosol | 6.3.4.13 | 272563.8.peg.242 | -
10-Formyltetrahydrofolate:5'-phosphoribosylglycinamide formyltransferase | 10-Formyltetrahydrofolate + GAR ⇌ H+ + Tetrahydrofolate + N-Formyl-GAR | cytosol | 2.1.2.2 | 272563.8.peg.240 or 272563.8.peg.240 | -
10-Formyltetrahydrofolate:5'-phosphoribosyl-5-amino-4-imidazolecarboxamide formyltransferase | 10-Formyltetrahydrofolate + AICAR ⇌ Tetrahydrofolate + FAICAR | cytosol | 2.1.2.3 | - | -
IMP 1,2-hydrolase (decyclizing) | H2O + IMP ⇌ FAICAR | cytosol | 2.1.2.3, 3.5.4.10 | - | -
5'-Phosphoribosylformylglycinamide:L-glutamine amido-ligase (ADP-forming) | H2O + ATP + L-Glutamine + N-Formyl-GAR → ADP + Phosphate + L-Glutamate + H+ + 5'-Phosphoribosylformylglycinamidine | cytosol | 6.3.5.3 | 272563.8.peg.243 and 272563.8.peg.243 | -
2-(Formamido)-N1-(5-phosphoribosyl)acetamidine cyclo-ligase (ADP-forming) | ATP + 5'-Phosphoribosylformylglycinamidine → ADP + Phosphate + H+ + AIR | cytosol | 6.3.3.1 | 272563.8.peg.239 or 272563.8.peg.239 | -
Adenosine 5'-monophosphate phosphohydrolase | H2O + AMP → Phosphate + Adenosine | cytosol | 3.1.3.5 | 272563.8.peg.2660 | -
Adenosine:phosphate alpha-D-ribosyltransferase | Phosphate + Adenosine ⇌ Adenine + Ribose 1-phosphate | cytosol | 2.4.2.1 | 272563.8.peg.1283 | -
Adenine aminohydrolase | H2O + H+ + Adenine ⇌ NH3 + HYXN | cytosol | 3.5.4.2 | 272563.8.peg.1910 or 272563.8.peg.1912 | -
IMP:diphosphate phospho-D-ribosyltransferase | PRPP + HYXN → PPi + H+ + IMP | cytosol | 2.4.2.8 | 272563.8.peg.2816 or 272563.8.peg.3384 | -
IMP:L-aspartate ligase (GDP-forming) | GTP + L-Aspartate + IMP → Phosphate + GDP + 2 H+ + Adenylosuccinate | cytosol | 6.3.4.4 | 272563.8.peg.3830 | -
N6-(1,2-dicarboxyethyl)AMP AMP-lyase (fumarate-forming) | Adenylosuccinate ⇌ AMP + Fumarate | cytosol | 4.3.2.2 | 272563.8.peg.1401 or 272563.8.peg.1401 | -
1-(5'-Phosphoribosyl)-5-amino-4-(N-succinocarboxamide)-imidazole AMP-lyase | SAICAR ⇌ H+ + Fumarate + AICAR | cytosol | 4.3.2.2 | 272563.8.peg.1401 or 272563.8.peg.1401 | -
Inosine 5'-monophosphate phosphohydrolase | H2O + IMP → Phosphate + Inosine | cytosol | 3.1.3.5, 3.1.3.99 | 272563.8.peg.2660 | -
inosine:phosphate alpha-D-ribosyltransferase | Phosphate + Inosine ⇌ HYXN + Ribose 1-phosphate | cytosol | 2.4.2.1, 2.4.2.15 | 272563.8.peg.1283 | -
hypoxanthine:NAD+ oxidoreductase | H2O + NAD + HYXN ⇌ NADH + H+ + XAN | cytosol | 1.17.1.4 | - | -
xanthine:NAD+ oxidoreductase | H2O + NAD + XAN → NADH + H+ + Urate | cytosol | 1.1.1.204, 1.17.1.4 | - | -
urate-3-ribonucleoside:phosphate D-ribosyltransferase | Phosphate + Urate-3-ribonucleoside ⇌ Urate + Ribose 1-phosphate | cytosol | 2.4.2.16 | 272563.8.peg.1284 | -
guanosine:phosphate alpha-D-ribosyltransferase | Phosphate + Guanosine ⇌ Guanine + Ribose 1-phosphate | cytosol | 2.4.2.1, 2.4.2.15 | 272563.8.peg.1283 | -
GMP:diphosphate 5-phospho-alpha-D-ribosyltransferase | PRPP + Guanine → PPi + H+ + GMP | cytosol | 2.4.2.22, 2.4.2.7, 2.4.2.8 | 272563.8.peg.2816 or 272563.8.peg.3384 | -
Guanosine 5'-monophosphate phosphohydrolase | H2O + GMP → Phosphate + Guanosine | cytosol | 3.1.3.5 | 272563.8.peg.2660 | -
ATP:GMP phosphotransferase | ATP + H+ + GMP → ADP + GDP | cytosol | 2.7.4.8 | 272563.8.peg.2713 or 272563.8.peg.2713 | -
Deoxyguanosine:orthophosphate ribosyltransferase | Phosphate + Deoxyguanosine ⇌ Guanine + deoxyribose-1-phosphate | cytosol | 2.4.2.1, 2.4.2.4 | 272563.8.peg.1283 | -
Guanine aminohydrolase | H2O + H+ + Guanine → NH3 + XAN | cytosol | 3.5.4.3 | - | -
XMP:pyrophosphate phosphoribosyltransferase | PRPP + XAN → PPi + H+ + XMP | cytosol | 2.4.2.22, 2.4.2.8 | - | -
Xanthosine 5'-phosphate phosphohydrolase | H2O + XMP → Phosphate + Xanthosine | cytosol | 3.1.3.5 | 272563.8.peg.2660 | -
Xanthosine:orthophosphate ribosyltransferase | Phosphate + Xanthosine ⇌ XAN + Ribose 1-phosphate | cytosol | 2.4.2.-, 2.4.2.1 | 272563.8.peg.1283 | -
IMP:NAD+ oxidoreductase | H2O + NAD + IMP ⇌ NADH + H+ + XMP | cytosol | 1.1.1.205 | 272563.8.peg.2452 | -
Deoxyadenosine:orthophosphate ribosyltransferase | Phosphate + Deoxyadenosine ⇌ Adenine + deoxyribose-1-phosphate | cytosol | 2.4.2.1 | 272563.8.peg.1283 | -
AMP:diphosphate phospho-D-ribosyltransferase | PRPP + Adenine → PPi + AMP + H+ | cytosol | 2.4.2.7, 2.4.2.8 | 272563.8.peg.2872 | -
Deoxyinosine:orthophosphate ribosyltransferase | Phosphate + Deoxyinosine ⇌ HYXN + deoxyribose-1-phosphate | cytosol | 2.4.2.1, 2.4.2.4 | 272563.8.peg.1283 | -
ATP:adenosine 5'-phosphotransferase | ATP + Adenosine → ADP + AMP + H+ | cytosol | 2.7.1.20, 2.7.1.74 | 272563.8.peg.1186 | -
Adenosine aminohydrolase | H2O + H+ + Adenosine → NH3 + Inosine | cytosol | 3.5.4.4 | 272563.8.peg.1831 | -
1-(5-Phosphoribosyl)-5-amino-4-carboxyimidazole:L-aspartate ligase (ADP-forming) | ATP + L-Aspartate + 5'-Phosphoribosyl-4-carboxy-5-aminoimidazole → ADP + Phosphate + H+ + SAICAR | cytosol | 6.3.2.6 | - | -
ADPribose ribophosphohydrolase | H2O + ADPribose → AMP + 2 H+ + ribose-5-phosphate | cytosol | 3.6.1.-, 3.6.1.13, 3.6.1.21 | 272563.8.peg.1279 or 272563.8.peg.1852 or 272563.8.peg.476 | -
2'-Deoxyadenosine 5'-diphosphate:oxidized-thioredoxin 2'-oxidoreductase | ADP + trdrd → H2O + dADP + trdox | cytosol | 1.17.4.1 | 272563.8.peg.3138 and 272563.8.peg.3139 | -
ATP:GTP 3'-diphosphotransferase | ATP + GTP → AMP + 2 H+ + Guanosine 5'-triphosphate,3'-diphosphate | cytosol | 2.7.6.5 | 272563.8.peg.2871 or 272563.8.peg.365 | -
2',3'-Cyclic AMP 3'-nucleotidohydrolase | H2O + 2',3'-Cyclic AMP → H+ + 3'-AMP | cytosol | 3.1.4.16 | 272563.8.peg.217 or 272563.8.peg.724 or 272563.8.peg.725 | -
2',3'-Cyclic GMP 3'-nucleotidohydrolase | H2O + 2',3'-Cyclic GMP → H+ + Gp | cytosol | 3.1.4.16 | 272563.8.peg.217 or 272563.8.peg.724 or 272563.8.peg.725 | -
2'-Deoxyadenosine 5'-monophosphate phosphohydrolase | Phosphate + Deoxyadenosine → H2O + dAMP | cytosol | 3.1.3.5 | 272563.8.peg.2660 | -
ATP:dAMP phosphotransferase | ATP + H+ + dAMP → ADP + dADP | cytosol | 2.7.4.11, 2.7.4.3 | 272563.8.peg.105 | -
2'-Deoxyguanosine 5'-diphosphate:oxidized-thioredoxin 2'-oxidoreductase | GDP + trdrd → H2O + dGDP + trdox | cytosol | 1.17.4.1 | 272563.8.peg.3138 and 272563.8.peg.3139 | -
5-Hydroxyisourate amidohydrolase | H2O + 5-Hydroxyisourate → H+ + 5-Hydroxy-2-oxo-4-ureido-2,5-dihydro-1H-imidazole-5-carboxylate | cytosol | 3.5.2.17 | 272563.8.peg.1602 | -
Deoxyadenosine aminohydrolase | H2O + H+ + Deoxyadenosine → NH3 + Deoxyinosine | cytosol | 3.5.4.4 | 272563.8.peg.1831 | -
2'-Deoxyadenosine 5'-triphosphate:oxydized-thioredoxin 2'-oxidoreductase | ATP + trdrd → H2O + dATP + trdox | cytosol | 1.17.4.2 | 272563.8.peg.123 | -

Genes: 272563.8.peg.2816, 272563.8.peg.3384, 272563.8.peg.1283, 272563.8.peg.1401, 272563.8.peg.2871, 272563.8.peg.105, 272563.8.peg.1910, 272563.8.peg.1912, 272563.8.peg.2660, 272563.8.peg.123, 272563.8.peg.2872, 272563.8.peg.238, 272563.8.peg.3830, 272563.8.peg.2713, 272563.8.peg.1279, 272563.8.peg.1852, 272563.8.peg.476, 272563.8.peg.242, 272563.8.peg.1284, 272563.8.peg.3138, 272563.8.peg.3139, 272563.8.peg.365, 272563.8.peg.239, 272563.8.peg.217, 272563.8.peg.724, 272563.8.peg.725, 272563.8.peg.2452, 272563.8.peg.243, 272563.8.peg.1186, 272563.8.peg.1602, 272563.8.peg.240, 272563.8.peg.1831

Subsystem: Purine metabolism